Cardiolipin Biosynthesis CL(18:1(11Z)/18:2(9Z,12Z)/18:1(9Z)/16:0) (SMP0070573, PW071589)

Organism: Mus musculus
Category: Metabolic

Description:
Cardiolipin (CL) is an important component of the inner mitochondrial membrane where it constitutes about 20% of the total lipid composition. It is essential for the optimal function of numerous enzymes that are involved in mitochondrial energy metabolism (Wikipedia). Cardiolipin biosynthesis occurs mainly in the mitochondria, but there also exists an alternative synthesis route for CDP-diacylglycerol that takes place in the endoplasmic reticulum. This second route may supplement this pathway. All membrane-localized enzymes are coloured dark green in the image. First, dihydroxyacetone phosphate (or glycerone phosphate) from glycolysis is used by the cytosolic enzyme glycerol-3-phosphate dehydrogenase [NAD(+)] to synthesize sn-glycerol 3-phosphate. Second, the mitochondrial outer membrane enzyme glycerol-3-phosphate acyltransferase esterifies an acyl-group to the sn-1 position of sn-glycerol 3-phosphate to form 1-acyl-sn-glycerol 3-phosphate (lysophosphatidic acid or LPA). Third, the enzyme 1-acyl-sn-glycerol-3-phosphate acyltransferase converts LPA into phosphatidic acid (PA or 1,2-diacyl-sn-glycerol 3-phosphate) by esterifying an acyl-group to the sn-2 position of the glycerol backbone. PA is then transferred to the inner mitochondrial membrane to continue cardiolipin synthesis. Fourth, magnesium-dependent phosphatidate cytidylyltransferase catalyzes the conversion of PA into CDP-diacylglycerol. Fifth, CDP-diacylglycerol--glycerol-3-phosphate 3-phosphatidyltransferase synthesizes phosphatidylglycerophosphate (PGP). Sixth, phosphatidylglycerophosphatase and protein-tyrosine phosphatase dephosphorylates PGP to form phosphatidylglycerol (PG). Last, cardiolipin synthase catalyzes the synthesis of cardiolipin by transferring a phosphatidyl group from a second CDP-diacylglycerol to PG. It requires a divalent metal cation cofactor.

Reactions:
1. NADH + Dihydroxyacetone phosphate + Hydrogen Ion => NAD + Glycerol 3-phosphate; catalyst: Glycerol-3-phosphate dehydrogenase [NAD(+)], cytoplasmic (Gpd1)
2. Glycerol 3-phosphate + cis-Vaccenoyl-CoA => Coenzyme A + LPA(18:1(11Z)/0:0); catalyst: Glycerol-3-phosphate acyltransferase 1, mitochondrial (Gpam)
3. Linoleoyl-CoA + LPA(18:1(11Z)/0:0) => Coenzyme A + PA(18:1(11Z)/18:2(9Z,12Z)); catalyst: 1-acyl-sn-glycerol-3-phosphate acyltransferase epsilon (Agpat5)
4. Transport: PA(18:1(11Z)/18:2(9Z,12Z)) [Mitochondrial Outer Membrane] => PA(18:1(11Z)/18:2(9Z,12Z)) [Mitochondrial Inner Membrane]
5. PA(18:1(11Z)/18:2(9Z,12Z)) + Cytidine triphosphate => CDP-DG(18:1(11Z)/18:2(9Z,12Z)) + Pyrophosphate; catalyst: Phosphatidate cytidylyltransferase 2 (Cds2); EC 2.7.7.41
6. CDP-DG(18:1(11Z)/18:2(9Z,12Z)) + Glycerol 3-phosphate => Cytidine monophosphate + PGP(18:1(11Z)/18:2(9Z,12Z)); catalyst: CDP-diacylglycerol--glycerol-3-phosphate 3-phosphatidyltransferase, mitochondrial (Pgs1); EC 2.7.8.5
7. PGP(18:1(11Z)/18:2(9Z,12Z)) + Water => PG(18:1(11Z)/18:2(9Z,12Z)) + Phosphate; catalyst: Phosphatidylglycerophosphatase and protein-tyrosine phosphatase 1 (Ptpmt1)
8. CDP-DG(18:1(9Z)/16:0) + PG(18:1(11Z)/18:2(9Z,12Z)) => Cytidine monophosphate + CL(18:1(11Z)/18:2(9Z,12Z)/18:1(9Z)/16:0); catalyst: Cardiolipin synthase (CMP-forming) (Crls1)

Linked pathways:
Glycolysis via Dihydroxyacetone phosphate

Proteins:
Glycerol-3-phosphate acyltransferase 1, mitochondrial (Gpam, Q61586); Phosphatidylglycerophosphatase and protein-tyrosine phosphatase 1 (Ptpmt1, Q66GT5); CDP-diacylglycerol--glycerol-3-phosphate 3-phosphatidyltransferase, mitochondrial (Pgs1, Q8BHF7); Phosphatidate cytidylyltransferase 2 (Cds2, Q99L43); 1-acyl-sn-glycerol-3-phosphate acyltransferase epsilon (Agpat5, Q9D1E8); Cardiolipin synthase (CMP-forming) (Crls1, Q80ZM8); Glycerol-3-phosphate dehydrogenase [NAD(+)], cytoplasmic (Gpd1, P13707)

Metabolites:
CDP-DG(18:1(11Z)/18:2(9Z,12Z)); CDP-DG(18:1(9Z)/16:0); CL(18:1(11Z)/18:2(9Z,12Z)/18:1(9Z)/16:0); Coenzyme A; Cytidine monophosphate; Cytidine triphosphate; Dihydroxyacetone phosphate; Glycerol 3-phosphate; Hydrogen Ion; LPA(18:1(11Z)/0:0); Linoleoyl-CoA; NAD; NADH; PA(18:1(11Z)/18:2(9Z,12Z)); PG(18:1(11Z)/18:2(9Z,12Z)); PGP(18:1(11Z)/18:2(9Z,12Z)); Phosphate; Pyrophosphate; Water; cis-Vaccenoyl-CoA